glycogen biosynthesis II (from UDP-D-Glucose) in an organism or community that the file does not name
Subsystem of bin_155 (David-Lee86/min-com-choc), a genome-scale metabolic model of an organism or community that the file does not name. It holds 4 reactions and 9 genes.

1. GLYCOGENIN-GLUCOSYLTRANSFERASE-RXN
   UDP-α-D-glucose + a => an α-D-glucosyl-[glycogenin] + UDP + H+  (cytosol)
   Genes: bin_155_contig286_3551_3847_-

2. RXN-7667
   UDP-α-D-glucose + an α-D-glucosyl-[glycogenin] => (1,4-α-D-glucosyl)n-glucosyl glucogenin + UDP + H+  (cytosol)
   Genes: bin_155_contig286_3551_3847_-

3. RXN-7668
   UDP-α-D-glucose + a glucosylated glycogenin => a glucosylated glycogenin + UDP  (cytosol)
   Genes: (bin_155_contig429_1949_2236_-) or (bin_155_contig429_2688_2864_-) or (bin_155_contig429_78_203_-) or (bin_155_contig429_387_695_-) or (bin_155_contig429_2277_2444_-) or (bin_155_contig429_795_1058_-) or (bin_155_contig429_2875_3072_-) or (bin_155_contig429_3321_3536_-)

4. 1,4-alpha-glucan branching enzyme (RXN-7669)
   a glucosylated glycogenin => a glycogen  (cytosol)

Genes: bin_155_contig286_3551_3847_-, bin_155_contig429_1949_2236_-, bin_155_contig429_2688_2864_-, bin_155_contig429_78_203_-, bin_155_contig429_387_695_-, bin_155_contig429_2277_2444_-, bin_155_contig429_795_1058_-, bin_155_contig429_2875_3072_-, bin_155_contig429_3321_3536_-